One subsystem of AGORA2 Porphyromonas gingivalis W83, a genome-scale metabolic model of Porphyromonas gingivalis W83, version 2.01: 90 reactions and 10 genes.
Reactions are grouped by the subsystem they have in other AGORA2 strains.

reaction | equation | compartment | EC | gene rule | PMID
1-tetradecanoyl-sn-glycerol 3-phosphate O-acyltransferase (n-C12:0) | 1-acyl-sn-glycerol 3-phosphate(2-) + Dodecanoyl-ACP (n-C12:0ACP) → acyl carrier protein + 1,2-didodecanoyl-sn-glycerol 3-phosphate | cytoplasm | 2.3.1.51 | 242619.13.peg.1239 | -
2-methylbutanoyl-CoA[acyl-carrier-protein] transferase | 2-methylbutanoyl-CoA(4-) + acyl carrier protein ⇌ 2-methylbutanoyl-ACP,2-methylbutyryl-ACP + CoA | cytoplasm | 2.3.1.180 | 242619.13.peg.135 | -
14-methyl-hexa-decanoyl-ACP[acyl-carrier-protein] transferase | 14-methyl-hexa-decanoyl-ACP + CoA ⇌ acyl carrier protein + fa12coa,Anteiso-C17:0 CoA Anteisoheptadecanoyl-CoA | cytoplasm | 2.3.1.180 | 242619.13.peg.135 | -
12-methyl-tetra-decanoyl-ACP[acyl-carrier-protein] transferase | 12-methyl-tetra-decanoyl-ACP + CoA ⇌ acyl carrier protein + fa4coa,Anteiso-C15:0 CoA Anteisopentadecanoyl-CoA | cytoplasm | 2.3.1.180 | 242619.13.peg.135 | -
2-methylpropionyl-CoA[acyl-carrier-protein] transferase | acyl carrier protein + isobutyryl-CoA(4-) ⇌ 2-methylpropionyl-ACP,isobutyryl-ACP + CoA | cytoplasm | 2.3.1.180 | 242619.13.peg.135 | -
14-methyl-pentadecanoyl-ACP[acyl-carrier-protein] transferase | 14-methyl-pentadecanoyl-ACP + CoA ⇌ acyl carrier protein + fa6coa,Iso-C16:0 CoA Isohexadecanoyl-CoA | cytoplasm | 2.3.1.180 | 242619.13.peg.135 | -
15-methyl-hexa-decanoyl-ACP[acyl-carrier-protein] transferase | 15-methyl-hexa-decanoyl-ACP + CoA ⇌ acyl carrier protein + fa11coa, Iso-C17:0 CoA Isoheptadecanoyl-CoA | cytoplasm | 2.3.1.180 | 242619.13.peg.135 | -
13-methyl-tetra-decanoyl-ACP[acyl-carrier-protein] transferase | 13-methyl-tetra-decanoyl-ACP + CoA ⇌ acyl carrier protein + fa3coa,Iso-C15:0 CoA Isopentadecanoyl-CoA | cytoplasm | 2.3.1.180 | 242619.13.peg.135 | -
12-methyl-tridecanoyl-ACP[acyl-carrier-protein] transferase | 12-methyl-tridecanoyl-ACP + CoA ⇌ acyl carrier protein + fa1coa,Iso-C14:0 CoA Isotetradecanoyl-CoA | cytoplasm | 2.3.1.180 | 242619.13.peg.135 | -
3-methylbutanoyl-CoA[acyl-carrier-protein] transferase | acyl carrier protein + Isovaleryl-CoA ⇌ 3-methylbutanoyl-ACP,isovaleryl-ACP + CoA | cytoplasm | 2.3.1.180 | 242619.13.peg.135 | -
hexadecanoyl-ACP[acyl-carrier-protein] transferase | CoA + Palmitoyl-ACP (n-C16:0ACP) ⇌ acyl carrier protein + Palmitoyl-CoA (n-C16:0CoA) | cytoplasm | 2.3.1.180 | 242619.13.peg.135 | -
stearyl-ACP[acyl-carrier-protein] transferase | CoA + Octadecanoyl-ACP (n-C18:0ACP) ⇌ acyl carrier protein + Stearoyl-CoA (n-C18:0CoA) | cytoplasm | 2.3.1.180 | 242619.13.peg.135 | -
tetradecanoyl-ACP[acyl-carrier-protein] transferase | CoA + Myristoyl-ACP (n-C14:0ACP) ⇌ acyl carrier protein + Tetradecanoyl-CoA (n-C14:0CoA) | cytoplasm | 2.3.1.180 | 242619.13.peg.135 | -
myristoyl-1-acylglycerol-3-phosphate O-acyltransferase | 1-tetradecanoyl-sn-glycerol 3-phosphate + Tetradecanoyl-CoA (n-C14:0CoA) → CoA + 1,2-ditetradecanoyl-sn-glycerol 3-phosphate | cytoplasm | 2.3.1.51 | 242619.13.peg.1239 | -
CDP-diacylglycerol synthetase (n-C14:0) | CTP + H+ + 1,2-ditetradecanoyl-sn-glycerol 3-phosphate → CDP-1,2-ditetradecanoylglycerol + Diphosphate | cytoplasm | 2.7.7.41 | 242619.13.peg.43 | -
Phosphatidylserine syntase (n-C14:0) | CDP-1,2-ditetradecanoylglycerol + L-serine → CMP + H+ + phosphatidylserine (ditetradecanoyl, n-C14:0) | cytoplasm | 2.7.8.8 | 242619.13.peg.950 | -
Phosphatidylserine decarboxylase (n-C14:0) | H+ + phosphatidylserine (ditetradecanoyl, n-C14:0) → CO2 + phosphatidylethanolamine (ditetradecanoyl, n-C14:0) | cytoplasm | 4.1.1.65 | 242619.13.peg.951 | -
stearoyl-1-acylglycerol-3-phosphate O-acyltransferase | 1-octadecanoyl-sn-glycerol 3-phosphate + Stearoyl-CoA (n-C18:0CoA) → CoA + 1,2-dioctadecanoyl-sn-glycerol 3-phosphate | cytoplasm | 2.3.1.51 | 242619.13.peg.1239 | -
CDP-diacylglycerol synthetase (n-C18:0) | CTP + H+ + 1,2-dioctadecanoyl-sn-glycerol 3-phosphate → CDP-1,2-dioctadecanoylglycerol + Diphosphate | cytoplasm | 2.7.7.41 | 242619.13.peg.43 | -
Phosphatidylglycerol synthase (n-C18:0) | CDP-1,2-dioctadecanoylglycerol + Glycerol 3-phosphate → CMP + H+ + Phosphatidylglycerophosphate (dioctadecanoyl, n-C18:0) | cytoplasm | 2.7.8.5 | - | -
phosphatidylglycerol phosphate phosphatase (n-C18:0) | H2O + Phosphatidylglycerophosphate (dioctadecanoyl, n-C18:0) → Phosphatidylglycerol (dioctadecanoyl, n-C18:0) + phosphate | cytoplasm | 3.1.3.27 | - | -
stearoyl-cardiolipin synthase | 2 Phosphatidylglycerol (dioctadecanoyl, n-C18:0) ⇌ cardiolipin (tetraoctadecanoyl, n-C18:0) + Glycerol | cytoplasm | 2.7.8.- | 242619.13.peg.1627 | -
myristoyl-cardiolipin synthase | 2 Phosphatidylglycerol (ditetradecanoyl, n-C14:0) ⇌ cardiolipin (tetratetradecanoyl, n-C14:0) + Glycerol | cytoplasm | 2.7.8.- | 242619.13.peg.1627 | -
palmitoyl-cardiolipin synthase | 2 Phosphatidylglycerol (dihexadecanoyl, n-C16:0) ⇌ cardiolipin (tetrahexadecanoyl, n-C16:0) + Glycerol | cytoplasm | 2.7.8.- | 242619.13.peg.1627 | -
anteisopentadecanoyl-cardiolipin synthase | 2 Phosphatidylglycerol (12-methyl-tetradecanoyl, anteiso-C15) ⇌ cardiolipin (12-methyl-tetradecanoyl, anteiso-C15) + Glycerol | cytoplasm | 2.7.8.- | 242619.13.peg.1627 | -
anteisoheptadecanoyl-cardiolipin synthase | 2 Phosphatidylglycerol (14-methyl-hexadecanoyl, anteiso-C17) ⇌ cardiolipin (14-methyl-hexadecanoyl, anteiso-C17) + Glycerol | cytoplasm | 2.7.8.- | 242619.13.peg.1627 | -
isotetradecanoyl-cardiolipin synthase | 2 Phosphatidylglycerol (12-methyltridecanoyl, iso-C14) ⇌ cardiolipin (12-methyl-tridecanoyl, iso-C14) + Glycerol | cytoplasm | 2.7.8.- | 242619.13.peg.1627 | -
isopentadecanoyl-cardiolipin synthase | 2 Phosphatidylglycerol (13-methyltetradecanoyl, iso-C15) ⇌ cardiolipin (13-methyl-tetradecanoyl, iso-C15) + Glycerol | cytoplasm | 2.7.8.- | 242619.13.peg.1627 | -
isohexadecanoyl-cardiolipin synthase | 2 Phosphatidylglycerol (14-methylpentadecanoyl, iso-C16) ⇌ cardiolipin (14-methyl-pentadecanoyl, iso-C16) + Glycerol | cytoplasm | 2.7.8.- | 242619.13.peg.1627 | -
isoheptadecanoyl-cardiolipin synthase | 2 Phosphatidylglycerol (15-methyl-hexadecanoyl, iso-C17) ⇌ cardiolipin (15-methyl-hexadecanoyl, iso-C17) + Glycerol | cytoplasm | 2.7.8.- | 242619.13.peg.1627 | -
Glycerol Kinase | ATP + Glycerol → ADP + Glycerol 3-phosphate + H+ | cytoplasm | 2.7.1.30 | - | -
anteisoheptadecanoyl-glycerol-3-phosphate O-acyltransferase | fa12coa,Anteiso-C17:0 CoA Anteisoheptadecanoyl-CoA + Glycerol 3-phosphate → 1-anteisoheptadecanoyl-sn-glycerol 3-phosphate (14-methyl-hexadecanoyl, anteiso-C17) + CoA | cytoplasm | 2.3.1.15 | - | -
anteisoheptadecanoyl-1-acylglycerol-3-phosphate O-acyltransferase | 1-anteisoheptadecanoyl-sn-glycerol 3-phosphate (14-methyl-hexadecanoyl, anteiso-C17) + fa12coa,Anteiso-C17:0 CoA Anteisoheptadecanoyl-CoA → CoA + 1,2-dianteisoheptadecanoyl-sn-glycerol 3-phosphate (14-methyl-hexadecanoyl, anteiso-C17) | cytoplasm | 2.3.1.51 | 242619.13.peg.1239 | -
anteisoheptadecanoyl-phosphatidate cytidylyltransferase | CTP + H+ + 1,2-dianteisoheptadecanoyl-sn-glycerol 3-phosphate (14-methyl-hexadecanoyl, anteiso-C17) → CDP-1,2-dianteisoheptadecanoylglycerol (14-methyl-hexadecanoyl, anteiso-C17) + Diphosphate | cytoplasm | 2.7.7.41 | 242619.13.peg.43 | -
anteisoheptadecanoyl-CDPdiacylglycerolsn-glycerol-3-phosphate 3-phosphatidyltransferase | CDP-1,2-dianteisoheptadecanoylglycerol (14-methyl-hexadecanoyl, anteiso-C17) + Glycerol 3-phosphate → CMP + H+ + Phosphatidylglycerophosphate (14-methyl-hexadecanoyl, anteiso-C17) | cytoplasm | 2.7.8.5 | - | -
anteisoheptadecanoyl-Phosphatidylglycerophosphate phosphohydrolase | H2O + Phosphatidylglycerophosphate (14-methyl-hexadecanoyl, anteiso-C17) → Phosphatidylglycerol (14-methyl-hexadecanoyl, anteiso-C17) + phosphate | cytoplasm | 3.1.3.27 | - | -
anteisoheptadecanoyl-CDPdiacylglycerol-serine O-phosphatidyltransferase | CDP-1,2-dianteisoheptadecanoylglycerol (14-methyl-hexadecanoyl, anteiso-C17) + L-serine → CMP + H+ + Phosphatidylserine (14-methyl-hexadecanoyl, anteiso-C17) | cytoplasm | 2.7.8.8 | 242619.13.peg.950 | -
anteisoheptadecanoyl-phosphatidylserine decarboxylase | H+ + Phosphatidylserine (14-methyl-hexadecanoyl, anteiso-C17) → CO2 + Phosphatidylethanolamine (14-methyl-hexadecanoyl, anteiso-C17) | cytoplasm | 4.1.1.65 | 242619.13.peg.951 | -
isoheptadecanoyl-glycerol-3-phosphate O-acyltransferase | Glycerol 3-phosphate + fa11coa, Iso-C17:0 CoA Isoheptadecanoyl-CoA → 1-isoheptadecanoyl-sn-glycerol 3-phosphate (15-methyl-hexadecanoyl, iso-C17) + CoA | cytoplasm | 2.3.1.15 | - | -
isoheptadecanoyl-1-acylglycerol-3-phosphate O-acyltransferase | 1-isoheptadecanoyl-sn-glycerol 3-phosphate (15-methyl-hexadecanoyl, iso-C17) + fa11coa, Iso-C17:0 CoA Isoheptadecanoyl-CoA → CoA + 1,2-diisoheptadecanoyl-sn-glycerol 3-phosphate (15-methyl-hexadecanoyl, iso-C17) | cytoplasm | 2.3.1.51 | 242619.13.peg.1239 | -
isoheptadecanoyl-phosphatidate cytidylyltransferase | CTP + H+ + 1,2-diisoheptadecanoyl-sn-glycerol 3-phosphate (15-methyl-hexadecanoyl, iso-C17) → CDP-1,2-diisoheptadecanoylglycerol (15-methyl-hexadecanoyl, iso-C17) + Diphosphate | cytoplasm | 2.7.7.41 | 242619.13.peg.43 | -
isoheptadecanoyl-CDPdiacylglycerolsn-glycerol-3-phosphate 3-phosphatidyltransferase | CDP-1,2-diisoheptadecanoylglycerol (15-methyl-hexadecanoyl, iso-C17) + Glycerol 3-phosphate → CMP + H+ + Phosphatidylglycerophosphate (15-methyl-hexadecanoyl, iso-C17) | cytoplasm | 2.7.8.5 | - | -
isoheptadecanoyl-Phosphatidylglycerophosphate phosphohydrolase | H2O + Phosphatidylglycerophosphate (15-methyl-hexadecanoyl, iso-C17) → Phosphatidylglycerol (15-methyl-hexadecanoyl, iso-C17) + phosphate | cytoplasm | 3.1.3.27 | - | -
isoheptadecanoyl-CDPdiacylglycerol-serine O-phosphatidyltransferase | CDP-1,2-diisoheptadecanoylglycerol (15-methyl-hexadecanoyl, iso-C17) + L-serine → CMP + H+ + Phosphatidylserine (15-methyl-hexadecanoyl, iso-C17) | cytoplasm | 2.7.8.8 | 242619.13.peg.950 | -
isoheptadecanoyl-phosphatidylserine decarboxylase | H+ + Phosphatidylserine (15-methyl-hexadecanoyl, iso-C17) → CO2 + Phosphatidylethanolamine (15-methyl-hexadecanoyl, iso-C17) | cytoplasm | 4.1.1.65 | 242619.13.peg.951 | -
glycerol-3-phosphate cytidylyltransferase | CTP + Glycerol 3-phosphate + H+ → CDPglycerol + Diphosphate | cytoplasm | 2.7.7.39 | 242619.13.peg.2047 | -
Glycerol-3-Phosphate Dehydrogenase (NAD) | Glycerol 3-phosphate + NAD+ ⇌ Dihydroxyacetone phosphate + H+ + NADH | cytoplasm | 1.1.1.94 | 242619.13.peg.1358 | -
Alkaline Phosphatase | Dihydroxyacetone phosphate + H2O → glycerone + phosphate | cytoplasm | 3.1.3.1 | 242619.13.peg.876 or 242619.13.peg.505 | -
glycerol-3-phosphate dehydrogenase (NADP) | Glycerol 3-phosphate + NADP+ → Dihydroxyacetone phosphate + H+ + NADPH | cytoplasm | 1.1.1.94 | 242619.13.peg.1358 | -
Phosphatidylserine syntase (n-C18:0) | CDP-1,2-dioctadecanoylglycerol + L-serine → CMP + H+ + phosphatidylserine (dioctadecanoyl, n-C18:0) | cytoplasm | 2.7.8.8 | 242619.13.peg.950 | -
Phosphatidylserine decarboxylase (n-C18:0) | H+ + phosphatidylserine (dioctadecanoyl, n-C18:0) → CO2 + phosphatidylethanolamine (dioctadecanoyl, n-C18:0) | cytoplasm | 4.1.1.65 | 242619.13.peg.951 | -
palmitoyl-1-acylglycerol-3-phosphate O-acyltransferase | 1-hexadecanoyl-sn-glycerol 3-phosphate + Palmitoyl-CoA (n-C16:0CoA) → CoA + 1,2-dihexadecanoyl-sn-glycerol 3-phosphate | cytoplasm | 2.3.1.51 | 242619.13.peg.1239 | -
CDP-diacylglycerol synthetase (n-C16:0) | CTP + H+ + 1,2-dihexadecanoyl-sn-glycerol 3-phosphate → CDP-1,2-dihexadecanoylglycerol + Diphosphate | cytoplasm | 2.7.7.41 | 242619.13.peg.43 | -
Phosphatidylserine syntase (n-C16:0) | CDP-1,2-dihexadecanoylglycerol + L-serine → CMP + H+ + phosphatidylserine (dihexadecanoyl, n-C16:0) | cytoplasm | 2.7.8.8 | 242619.13.peg.950 | -
Phosphatidylserine decarboxylase (n-C16:0) | H+ + phosphatidylserine (dihexadecanoyl, n-C16:0) → CO2 + phosphatidylethanolamine (dihexadecanoyl, n-C16:0) | cytoplasm | 4.1.1.65 | 242619.13.peg.951 | -
isotetradecanoyl-1-acylglycerol-3-phosphate O-acyltransferase | 1-isotetradecanoyl-sn-glycerol 3-phosphate (12-methyl-tridecanoyl, iso-C14) + fa1coa,Iso-C14:0 CoA Isotetradecanoyl-CoA → CoA + H+ + 1,2-diisotetradecanoyl-sn-glycerol 3-phosphate (12-methyl-tridecanoyl, iso-C14) | cytoplasm | 2.3.1.51 | 242619.13.peg.1239 | -
isotetradecanoyl-phosphatidate cytidylyltransferase | CTP + H+ + 1,2-diisotetradecanoyl-sn-glycerol 3-phosphate (12-methyl-tridecanoyl, iso-C14) → CDP-1,2-diisotetradecanoylglycerol (12-methyl-tridecanoyl, iso-C14) + Diphosphate | cytoplasm | 2.7.7.41 | 242619.13.peg.43 | -
isotetradecanoyl-CDPdiacylglycerol-serine O-phosphatidyltransferase | CDP-1,2-diisotetradecanoylglycerol (12-methyl-tridecanoyl, iso-C14) + L-serine → CMP + H+ + Phosphatidylserine (12-methyl-tridecanoyl, iso-C14) | cytoplasm | 2.7.8.8 | 242619.13.peg.950 | -
isotetradecanoyl-phosphatidylserine decarboxylase | H+ + Phosphatidylserine (12-methyl-tridecanoyl, iso-C14) → CO2 + Phosphatidylethanolamine (12-methyl-tridecanoyl, iso-C14) | cytoplasm | 4.1.1.65 | 242619.13.peg.951 | -
isopentadecanoyl-1-acylglycerol-3-phosphate O-acyltransferase | 1-isopentadecanoyl-sn-glycerol 3-phosphate (13-methyl-tetradecanoyl, iso-C15) + fa3coa,Iso-C15:0 CoA Isopentadecanoyl-CoA → CoA + H+ + 1,2-diisopentadecanoyl-sn-glycerol 3-phosphate (13-methyl-tetradecanoyl, iso-C15) | cytoplasm | 2.3.1.51 | 242619.13.peg.1239 | -
isopentadecanoyl-phosphatidate cytidylyltransferase | CTP + H+ + 1,2-diisopentadecanoyl-sn-glycerol 3-phosphate (13-methyl-tetradecanoyl, iso-C15) → CDP-1,2-diisopentadecanoylglycerol (13-methyl-tetradecanoyl, iso-C15) + Diphosphate | cytoplasm | 2.7.7.41 | 242619.13.peg.43 | -
isopentadecanoyl-CDPdiacylglycerol-serine O-phosphatidyltransferase | CDP-1,2-diisopentadecanoylglycerol (13-methyl-tetradecanoyl, iso-C15) + L-serine → CMP + H+ + Phosphatidylserine (13-methyl-tetradecanoyl, iso-C15) | cytoplasm | 2.7.8.8 | 242619.13.peg.950 | -
isopentadecanoyl-phosphatidylserine decarboxylase | H+ + Phosphatidylserine (13-methyl-tetradecanoyl, iso-C15) → CO2 + Phosphatidylethanolamine (13-methyl-tetradecanoyl, iso-C15) | cytoplasm | 4.1.1.65 | 242619.13.peg.951 | -
isohexadecanoyl-1-acylglycerol-3-phosphate O-acyltransferase | 1-isohexadecanoyl-sn-glycerol 3-phosphate (14-methyl-pentadecanoyl, iso-C16) + fa6coa,Iso-C16:0 CoA Isohexadecanoyl-CoA → CoA + H+ + 1,2-diisohexadecanoyl-sn-glycerol 3-phosphate (14-methyl-pentadecanoyl, iso-C16) | cytoplasm | 2.3.1.51 | 242619.13.peg.1239 | -
isohexadecanoyl-phosphatidate cytidylyltransferase | CTP + H+ + 1,2-diisohexadecanoyl-sn-glycerol 3-phosphate (14-methyl-pentadecanoyl, iso-C16) → CDP-1,2-diisohexadecanoylglycerol (14-methyl-pentadecanoyl, iso-C16) + Diphosphate | cytoplasm | 2.7.7.41 | 242619.13.peg.43 | -
isohexadecanoyl-CDPdiacylglycerol-serine O-phosphatidyltransferase | CDP-1,2-diisohexadecanoylglycerol (14-methyl-pentadecanoyl, iso-C16) + L-serine → CMP + H+ + Phosphatidylserine (14-methyl-pentadecanoyl, iso-C16) | cytoplasm | 2.7.8.8 | 242619.13.peg.950 | -
isohexadecanoyl-phosphatidylserine decarboxylase | H+ + Phosphatidylserine (14-methyl-pentadecanoyl, iso-C16) → CO2 + Phosphatidylethanolamine (14-methyl-pentadecanoyl, iso-C16) | cytoplasm | 4.1.1.65 | 242619.13.peg.951 | -
anteisopentadecanoyl-1-acylglycerol-3-phosphate O-acyltransferase | 1-anteisopentadecanoyl-sn-glycerol 3-phosphate (12-methyl-tetradecanoyl, anteiso-C15) + fa4coa,Anteiso-C15:0 CoA Anteisopentadecanoyl-CoA → CoA + H+ + 1,2-dianteisopentadecanoyl-sn-glycerol 3-phosphate (12-methyl-tetradecanoyl, anteiso-C15) | cytoplasm | 2.3.1.51 | 242619.13.peg.1239 | -
anteisopentadecanoyl-phosphatidate cytidylyltransferase | CTP + H+ + 1,2-dianteisopentadecanoyl-sn-glycerol 3-phosphate (12-methyl-tetradecanoyl, anteiso-C15) → CDP-1,2-dianteisopentadecanoylglycerol (12-methyl-tetradecanoyl, anteiso-C15) + Diphosphate | cytoplasm | 2.7.7.41 | 242619.13.peg.43 | -
anteisopentadecanoyl-CDPdiacylglycerol-serine O-phosphatidyltransferase | CDP-1,2-dianteisopentadecanoylglycerol (12-methyl-tetradecanoyl, anteiso-C15) + L-serine → CMP + H+ + Phosphatidylserine (12-methyl-tetradecanoyl, anteiso-C15) | cytoplasm | 2.7.8.8 | 242619.13.peg.950 | -
anteisopentadecanoyl-phosphatidylserine decarboxylase | H+ + Phosphatidylserine (12-methyl-tetradecanoyl, anteiso-C15) → CO2 + Phosphatidylethanolamine (12-methyl-tetradecanoyl, anteiso-C15) | cytoplasm | 4.1.1.65 | 242619.13.peg.951 | -
CDP-diacylglycerol synthetase (n-C12:0) | CTP + H+ + 1,2-didodecanoyl-sn-glycerol 3-phosphate → CDP-1,2-didodecanoylglycerol + Diphosphate | cytoplasm | 2.7.7.41 | 242619.13.peg.43 | -
Phosphatidylserine syntase (n-C12:0) | CDP-1,2-didodecanoylglycerol + L-serine → CMP + H+ + phosphatidylserine (didodecanoyl, n-C12:0) | cytoplasm | 2.7.8.8 | 242619.13.peg.950 | -
Phosphatidylserine decarboxylase (n-C12:0) | H+ + phosphatidylserine (didodecanoyl, n-C12:0) → CO2 + phosphatidylethanolamine (didodecanoyl, n-C12:0) | cytoplasm | 4.1.1.65 | 242619.13.peg.951 | -
1-tetradecanoyl-sn-glycerol 3-phosphate O-acyltransferase (n-C14:0) | 1-tetradecanoyl-sn-glycerol 3-phosphate + Myristoyl-ACP (n-C14:0ACP) → acyl carrier protein + 1,2-ditetradecanoyl-sn-glycerol 3-phosphate | cytoplasm | 2.3.1.51 | 242619.13.peg.1239 | -
1-tetradec-7-enoyl-sn-glycerol 3-phosphate O-acyltransferase (n-C14:1) | 1-tetradec-7-enoyl-sn-glycerol 3-phosphate + cis-tetradec-7-enoyl-[acyl-carrier protein] (n-C14:1) → acyl carrier protein + 1,2-ditetradec-7-enoyl-sn-glycerol 3-phosphate | cytoplasm | 2.3.1.51 | 242619.13.peg.1239 | -
CDP-diacylglycerol synthetase (n-C14:1) | CTP + H+ + 1,2-ditetradec-7-enoyl-sn-glycerol 3-phosphate → CDP-1,2-ditetradec-7-enoylglycerol + Diphosphate | cytoplasm | 2.7.7.41 | 242619.13.peg.43 | -
Phosphatidylserine syntase (n-C14:1) | CDP-1,2-ditetradec-7-enoylglycerol + L-serine → CMP + H+ + phosphatidylserine (ditetradec-7-enoyl, n-C14:1) | cytoplasm | 2.7.8.8 | 242619.13.peg.950 | -
Phosphatidylserine decarboxylase (n-C14:1) | H+ + phosphatidylserine (ditetradec-7-enoyl, n-C14:1) → CO2 + phosphatidylethanolamine (ditetradec-7-enoyl, n-C14:1) | cytoplasm | 4.1.1.65 | 242619.13.peg.951 | -
1-hexadecanoyl-sn-glycerol 3-phosphate O-acyltransferase (n-C16:0) | 1-hexadecanoyl-sn-glycerol 3-phosphate + Palmitoyl-ACP (n-C16:0ACP) → acyl carrier protein + 1,2-dihexadecanoyl-sn-glycerol 3-phosphate | cytoplasm | 2.3.1.51 | 242619.13.peg.1239 | -
1-hexadec-7-enoyl-sn-glycerol 3-phosphate O-acyltransferase (n-C16:1) | 1-hexadec-9-enoyl-sn-glycerol 3-phosphate + cis-hexadec-9-enoyl-[acyl-carrier protein] (n-C16:1) → acyl carrier protein + 1,2-dihexadec-9-enoyl-sn-glycerol 3-phosphate | cytoplasm | 2.3.1.51 | 242619.13.peg.1239 | -
CDP-diacylglycerol synthetase (n-C16:1) | CTP + H+ + 1,2-dihexadec-9-enoyl-sn-glycerol 3-phosphate → CDP-1,2-dihexadec-9-enoylglycerol + Diphosphate | cytoplasm | 2.7.7.41 | 242619.13.peg.43 | -
Phosphatidylserine syntase (n-C16:1) | CDP-1,2-dihexadec-9-enoylglycerol + L-serine → CMP + H+ + phosphatidylserine (dihexadec-9-enoyl, n-C16:1) | cytoplasm | 2.7.8.8 | 242619.13.peg.950 | -
Phosphatidylserine decarboxylase (n-C16:1) | H+ + phosphatidylserine (dihexadec-9-enoyl, n-C16:1) → CO2 + phosphatidylethanolamine (dihexadec-9enoyl, n-C16:1) | cytoplasm | 4.1.1.65 | 242619.13.peg.951 | -
1-octadecanoyl-sn-glycerol 3-phosphate O-acyltransferase (n-C18:0) | 1-octadecanoyl-sn-glycerol 3-phosphate + Octadecanoyl-ACP (n-C18:0ACP) → acyl carrier protein + 1,2-dioctadecanoyl-sn-glycerol 3-phosphate | cytoplasm | 2.3.1.51 | 242619.13.peg.1239 | -
1-octadec-7-enoyl-sn-glycerol 3-phosphate O-acyltransferase (n-C18:1) | 1-octadec-11-enoyl-sn-glycerol 3-phosphate + cis-octadec-11-enoyl-[acyl-carrier protein] (n-C18:1) → acyl carrier protein + 1,2-dioctadec-11-enoyl-sn-glycerol 3-phosphate | cytoplasm | 2.3.1.51 | 242619.13.peg.1239 | -
CDP-diacylglycerol synthetase (n-C18:1) | CTP + H+ + 1,2-dioctadec-11-enoyl-sn-glycerol 3-phosphate → CDP-1,2-dioctadec-11-enoylglycerol + Diphosphate | cytoplasm | 2.7.7.41 | 242619.13.peg.43 | -
Phosphatidylserine syntase (n-C18:1) | CDP-1,2-dioctadec-11-enoylglycerol + L-serine → CMP + H+ + phosphatidylserine (dioctadec-11-enoyl, n-C18:1) | cytoplasm | 2.7.8.8 | 242619.13.peg.950 | -
Phosphatidylserine decarboxylase (n-C18:1) | H+ + phosphatidylserine (dioctadec-11-enoyl, n-C18:1) → CO2 + phosphatidylethanolamine (dioctadec-11-enoyl, n-C18:1) | cytoplasm | 4.1.1.65 | 242619.13.peg.951 | -
6-carboxyhexanoate-CoA ligase | ATP + CoA + Pimelate → AMP + Pimeloyl-CoA + Diphosphate | cytoplasm | 6.2.1.14 | - | -

Subsystem: Glycerophospholipid metabolism